AGORA2 Staphylococcus aureus subsp aureus CIG1605, a genome-scale metabolic model of Staphylococcus aureus subsp aureus CIG1605: subsystems with one or two reactions

Polycyclic aromatic hydrocarbon degradation
1. Salicylate hydroxylase (EC 1.14.13.1) (1H2NPTH)
   1-Hydroxy-2-naphthoate + 2 H+ + NADH + O2 → 1,2-Naphthalenediol + CO2 + H2O + NAD+  (cytosol)
   Genes: DH35_RS05205
2. salicylate,NADH:oxygen oxidoreductase (1-hydroxylating, decarboxylating) (SALCACD), EC 1.14.13.1
   H+ + NADH + O2 + Salicylic acid, o-Hydroxybenzoic acid → Catechol + CO2 + H2O + NAD+  (cytosol)
   Genes: DH35_RS05205

Benzoate degradation
1. 4-oxalocrotonate tautomerase (2HMCOXT), EC 5.3.2.6
   2-Hydroxymuconate ⇌ 4-Oxalocrotonate  (cytosol)
   Genes: DH35_RS14575

Vitamin B6 metabolism
1. 4-Hydroxy-L-threonine synthase (4HTHRS), EC 4.2.3.1
   H2O + O-Phospho-4-hydroxy-L-threonine → 4-Hydroxy-L-threonine + phosphate  (cytosol)
   Genes: DH35_RS14405
2. Pyridoxine biosynthesis glutamine amidotransferase (PLPS), EC 2.4.2.-
   Glyceraldehyde 3-phosphate + L-glutamine + D-ribulose 5-phosphate(2-) → L-glutamate + 3 H2O + H+ + phosphate + Pyridoxal 5-phosphate  (cytosol)
   Genes: DH35_RS09650 or DH35_RS09645

Aminobenzoate degradation
1. 4-Nitrophenyl phosphate phosphohydrolase (4NTPPH2), EC 3.1.3.1, 3.1.3.2, 3.1.3.41
   4-nitrophenyl phosphate(2-) + H2O → H+ + phosphate + 4-Hydroxynitrobenzene, p-Nitrophenol  (cytosol)
   Genes: DH35_RS06715
2. Acylamide aminohydrolase (BZAMAH), EC 3.5.1.4
   Benzamide + H2O → benzoate + Ammonium  (cytosol)
   Genes: DH35_RS17660

Methane metabolism
1. D-arabino-3-Hexulose 6-phosphate formaldehyde-lyase (AB6P3HXLL), EC 4.1.2.43
   formaldehyde + D-ribulose 5-phosphate(2-) ⇌ D-arabino-6-Phospho-hex-3-ulose  (cytosol)
   Genes: DH35_RS09900
2. 6-phospho-3-hexuloisomerase (6P3HXI), EC 5.3.1.27
   D-arabino-6-Phospho-hex-3-ulose ⇌ D-Fructose 6-phosphate  (cytosol)
   Genes: DH35_RS09905

Oxidative phosphorylation
1. Cytochrome Cbb3 oxidase (Ubiquinol) (CCOuq), EC 1.10.3.10
   4 H+ [cytosol] + 0.5 O2 [cytosol] + Ubiquinol-8 [cytosol] → H2O [cytosol] + 4 H+ [extracellular space] + Ubiquinone-8 [cytosol]
   Genes: 931438.3.1555_10.peg or 931438.3.1556_9.peg or 931438.3.1557_11.peg or 931438.3.1558_12.peg
2. Inorganic Diphosphatase (PPA), EC 3.6.1.1
   H2O + Diphosphate → H+ + 2 phosphate  (cytosol)
   Genes: DH35_RS12750

tRNA Charging
1. glutamyl-tRNA reductase (GLUTRR), EC 1.2.1.70
   L-Glutamyl-tRNA(Glu) + H+ + NADPH → L-Glutamate 1-semialdehyde + NADP+ + tRNA (Glu)  (cytosol)
   Genes: DH35_RS16345
2. Glutamyl-tRNA synthetase (GLUTRS), EC 6.1.1.17
   ATP + L-glutamate + tRNA (Glu) → AMP + L-Glutamyl-tRNA(Glu) + Diphosphate  (cytosol)
   Genes: DH35_RS09690

Miscellaneous
1. Carboxylic Acid Dissociation (H2CO3D), EC 4.2.1.1
   CO2 + H2O ⇌ H+ + Bicarbonate  (cytosol)

Selenoamino acid metabolism
1. Cystathionine Gamma-Lyase (HMR_7137), EC 4.4.1.1
   H2O + selenomethionine ⇌ 2-Oxobutanoate + Methaneselenol + Ammonium  (cytosol)
   Genes: 931438.3.994.peg

Biosynthesis of siderophore group nonribosomal peptides
1. isochorismatase (ICHORT), EC 3.3.2.1
   H2O + Isochorismate → 2,3-Dihydro-2,3-dihydroxybenzoate + Pyruvate  (cytosol)
   Genes: DH35_RS06805

Nitrogen metabolism
1. nitric oxide dioxygenase (NODOx), EC 1.14.12.17
   NADH + 2 Nitric oxide + 2 O2 → H+ + NAD+ + 2 Nitrate  (cytosol)
   Genes: 931438.3.776_88.peg
2. nitric oxide dioxygenase (NODOy), EC 1.14.12.17
   NADPH + 2 Nitric oxide + 2 O2 → H+ + NADP+ + 2 Nitrate  (cytosol)
   Genes: 931438.3.776_88.peg

Lipoate metabolism
1. RE1944 (RE1944C), EC 2.3.1.65
   ATP + Lipoate ⇌ lipoyl-AMP(1-) + Diphosphate  (cytosol)
   Genes: DH35_RS08635 or DH35_RS11885

Sulfur metabolism
1. sulfite reductase (NADPH2) (SULRi), EC 1.8.1.2
   5 H+ + 3 NADPH + Sulfite → 3 H2O + Hydrogen sulfide + 3 NADP+  (cytosol)
   Genes: 931438.3.447_15.peg
2. Thioredoxin reductase (EC 1.8.1.9) (TRDRr)
   H+ + NADPH + Oxidized thioredoxin ⇌ NADP+ + Reduced thioredoxin  (cytosol)
   Genes: DH35_RS11015 or DH35_RS15120 or DH35_RS05555

Others
1. Peptide-methionine thioredoxin-disulfide S-oxidoreductase (TRDOXOX)
   H2O + Peptide-L-methionine + Oxidized thioredoxin ⇌ Peptide-L-methionine (R)-S-oxide + Reduced thioredoxin  (cytosol)
   Genes: DH35_RS14855